One subsystem of Generated by homology with MetaCyc database (JunGeng/Microbiota-D3), a genome-scale metabolic model of Ruminococcus sp. 5: 4 reactions and 5 genes.

reaction | equation | compartment | EC | gene rule | PMID
glyceraldehyde-3-phosphate dehydrogenase;NAD-dependent glyceraldehyde-3-phosphate dehydrogenase;NAD+-dependent glyceraldehyde-3-phosphate dehydrogenase;glyceraldehyde 3-phosphate dehydrogenase | D-glyceraldehyde 3-phosphate + NAD+ + phosphate <-> 3-phospho-D-glyceroyl-phosphate + NADH + H+ | system | 1.2.1.12 | WP_008704062.1 | -
phosphoglycerate kinase;3-phosphoglycerate kinase | ATP + 3-phospho-D-glycerate <-> ADP + 3-phospho-D-glyceroyl-phosphate | system | 2.7.2.3 | WP_008704060.1 | -
enolase;phosphoglycerate enolase;phosphopyruvate hydratase | 2-phospho-D-glycerate <-> phosphoenolpyruvate + H2O | system | 4.2.1.11 | WP_008708204.1 or WP_044952547.1 | -
pyruvate kinase | ADP + phosphoenolpyruvate + H+ -> ATP + pyruvate | system | 2.7.1.40 | WP_008706820.1 | -

Subsystem: Entner-Doudoroff pathway I